# Biosynthesis of secondary metabolites - Pseudomonas poae (part 3 of 3)
KEGG pathway ppz01110
Organism: Pseudomonas poae (Prokaryotes > Bacteria > other Gammaproteobacteria > Pseudomonas)
Derived from the reference map by orthology, which does not show that the pathway is active here.

[Further reactions]
* sn-Glycerol 3-phosphate <=> Glycerone phosphate. sn-Glycerol 3-phosphate + NAD+ <=> Glycerone phosphate + NADH + H+ (R00842, EC 1.1.1.94). Catalysed by glycerol-3-phosphate dehydrogenase (NAD(P)+): gpsA (H045_05405).
* sn-Glycerol 3-phosphate <=> Glycerone phosphate. sn-Glycerol 3-phosphate + NADP+ <=> Glycerone phosphate + NADPH + H+ (R00844, EC 1.1.1.94). Catalysed by glycerol-3-phosphate dehydrogenase (NAD(P)+): gpsA.
* sn-Glycerol 3-phosphate <=> Glycerone phosphate. sn-Glycerol 3-phosphate + FAD <=> Glycerone phosphate + FADH2 (R00848, EC 1.1.5.3). Catalysed by glycerol-3-phosphate dehydrogenase: glpD (H045_02595).
* sn-Glycerol 3-phosphate <=> 1-Acyl-sn-glycerol 3-phosphate. sn-Glycerol 3-phosphate + Acyl-CoA <=> 1-Acyl-sn-glycerol 3-phosphate + CoA (R00851, EC 2.3.1.15). Catalysed by glycerol-3-phosphate O-acyltransferase: H045_03085.
* sn-Glycerol 3-phosphate <=> 1-Acyl-sn-glycerol 3-phosphate. Acyl phosphate + sn-Glycerol 3-phosphate <=> 1-Acyl-sn-glycerol 3-phosphate + Orthophosphate (R12241, EC 2.3.1.275). Catalysed by acyl phosphate:glycerol-3-phosphate acyltransferase: H045_18325.
* D-Ribulose 5-phosphate <=> D-Xylulose 5-phosphate (R01529, EC 5.1.3.1). Catalysed by ribulose-phosphate 3-epimerase: H045_18200.
* 2-Polyprenyl-6-methoxyphenol <=> 2-Polyprenyl-6-methoxy-1,4-benzoquinone. 2-Polyprenyl-6-methoxyphenol + Oxygen <=> 2-Polyprenyl-6-methoxy-1,4-benzoquinone + H2O (R08773, EC 1.14.13.-). Catalysed by 2-octaprenyl-6-methoxyphenol hydroxylase: H045_19765.
* 2-Polyprenyl-6-methoxy-1,4-benzoquinone <=> 2-Polyprenyl-3-methyl-6-methoxy-1,4-benzoquinone. 2-Polyprenyl-6-methoxy-1,4-benzoquinone + S-Adenosyl-L-methionine <=> 2-Polyprenyl-3-methyl-6-methoxy-1,4-benzoquinone + S-Adenosyl-L-homocysteine (R08774). Catalysed by demethylmenaquinone methyltransferase / 2-methoxy-6-polyprenyl-1,4-benzoquinol methylase: ubiE.
* 2-Polyprenyl-3-methyl-6-methoxy-1,4-benzoquinone <=> 2-Polyprenyl-3-methyl-5-hydroxy-6-methoxy-1,4-benzoquinone. 2-Polyprenyl-3-methyl-6-methoxy-1,4-benzoquinone + Reduced acceptor + Oxygen <=> 2-Polyprenyl-3-methyl-5-hydroxy-6-methoxy-1,4-benzoquinone + Acceptor + H2O (R08775, EC 1.14.13.-). Catalysed by 3-demethoxyubiquinol 3-hydroxylase: H045_18145.
* D-Fructose 1,6-bisphosphate <=> Glycerone phosphate + D-Glyceraldehyde 3-phosphate (R01068, EC 4.1.2.13). Catalysed by fructose-bisphosphate aldolase, class II: H045_18830.
* D-Glyceraldehyde 3-phosphate <=> Glycerone phosphate (R01015, EC 5.3.1.1). Catalysed by triosephosphate isomerase (TIM): tpiA (H045_16840).
* D-Glyceraldehyde 3-phosphate <=> 3-Phospho-D-glyceroyl phosphate. D-Glyceraldehyde 3-phosphate + Orthophosphate + NAD+ <=> 3-Phospho-D-glyceroyl phosphate + NADH + H+ (R01061, EC 1.2.1.12). Catalysed by glyceraldehyde 3-phosphate dehydrogenase (phosphorylating): H045_04345, H045_15690.
* D-Glyceraldehyde 3-phosphate + D-Fructose 6-phosphate <=> D-Erythrose 4-phosphate + D-Xylulose 5-phosphate. D-Fructose 6-phosphate + D-Glyceraldehyde 3-phosphate <=> D-Erythrose 4-phosphate + D-Xylulose 5-phosphate (R01067, EC 2.2.1.1). Catalysed by transketolase: H045_10865, H045_18855.
* D-Glyceraldehyde 3-phosphate + Sedoheptulose 7-phosphate <=> D-Xylulose 5-phosphate + D-Ribose 5-phosphate. Sedoheptulose 7-phosphate + D-Glyceraldehyde 3-phosphate <=> D-Ribose 5-phosphate + D-Xylulose 5-phosphate (R01641, EC 2.2.1.1). Catalysed by transketolase: H045_10865, H045_18855.
* D-Ribose 5-phosphate <=> 5-Phospho-alpha-D-ribose 1-diphosphate. ATP + D-Ribose 5-phosphate <=> AMP + 5-Phospho-alpha-D-ribose 1-diphosphate (R01049, EC 2.7.6.1). Catalysed by ribose-phosphate pyrophosphokinase: H045_00490.
* D-Ribose 5-phosphate <=> D-Ribulose 5-phosphate (R01056, EC 5.3.1.6). Catalysed by ribose 5-phosphate isomerase A: H045_19510.
* D-Glyceraldehyde 3-phosphate + Sedoheptulose 7-phosphate <=> D-Erythrose 4-phosphate + D-Fructose 6-phosphate. Sedoheptulose 7-phosphate + D-Glyceraldehyde 3-phosphate <=> D-Erythrose 4-phosphate + D-Fructose 6-phosphate (R08575, EC 2.2.1.2). Catalysed by transaldolase: H045_04425.
* D-Fructose 6-phosphate <=> D-Fructose 1,6-bisphosphate. D-Fructose 1,6-bisphosphate + H2O <=> D-Fructose 6-phosphate + Orthophosphate (R00762, EC 3.1.3.11). Catalysed by fructose-1,6-bisphosphatase I: H045_22630.
* 2-Oxoadipate <=> Glutaryl-CoA. 2-Oxoadipate + CoA + NAD+ <=> Glutaryl-CoA + CO2 + NADH + H+ (R01933, EC 1.2.1.-). Catalysed by dihydrolipoyl dehydrogenase: H045_05325, H045_11890; 2-oxoglutarate dehydrogenase E2 component (dihydrolipoamide succinyltransferase): H045_05320.
* Glutaryl-CoA <=> Crotonoyl-CoA. Glutaryl-CoA + Electron-transferring flavoprotein <=> Crotonoyl-CoA + Reduced electron-transferring flavoprotein + CO2 (R02488, EC 1.3.8.6). Catalysed by glutaryl-CoA dehydrogenase: H045_21615.
* Indole <=> L-Tryptophan. L-Serine + Indole <=> L-Tryptophan + H2O (R00674, EC 4.2.1.20). Catalysed by tryptophan synthase alpha chain: trpA; tryptophan synthase beta chain: H045_21295.
* Shikimate <=> 3-Dehydroshikimate. Shikimate + PQQ <=> 3-Dehydroshikimate + PQQH2 (R02415, EC 1.1.5.8). Catalysed by quinate dehydrogenase (quinone): H045_10445.
* L-Arginine <=> Urea + L-Ornithine. L-Arginine + H2O <=> L-Ornithine + Urea (R00551, EC 3.5.3.1). Catalysed by arginase: H045_02015.
* L-Arginine <=> Agmatine. L-Arginine <=> Agmatine + CO2 (R00566, EC 4.1.1.19). Catalysed by arginine decarboxylase: H045_23910.
* Agmatine <=> N-Carbamoylputrescine. Agmatine + H2O <=> N-Carbamoylputrescine + Ammonia (R01416, EC 3.5.3.12). Catalysed by agmatine deiminase: H045_22325.
* Propanoyl-CoA <=> (S)-Methylmalonyl-CoA. ATP + Propanoyl-CoA + HCO3- <=> ADP + Orthophosphate + (S)-Methylmalonyl-CoA (R01859, EC 6.4.1.3). Catalysed by acetyl-CoA/propionyl-CoA/long-chain acyl-CoA carboxylase, biotin carboxylase, biotin carboxyl carrier protein: H045_17045.
* Prephenate <=> 3-(4-Hydroxyphenyl)pyruvate. Prephenate + NAD+ <=> 3-(4-Hydroxyphenyl)pyruvate + CO2 + NADH + H+ (R01728, EC 1.3.1.12). Catalysed by cyclohexadieny/prephenate dehydrogenase / 3-phosphoshikimate 1-carboxyvinyltransferase: H045_04640.
* Isocitrate <=> Oxalosuccinate. Isocitrate + NADP+ <=> Oxalosuccinate + NADPH + H+ (R01899, EC 1.1.1.42). Catalysed by isocitrate dehydrogenase: H045_11230, H045_11235.
* Oxalosuccinate <=> 2-Oxoglutarate. Oxalosuccinate <=> 2-Oxoglutarate + CO2 (R00268, EC 1.1.1.42). Catalysed by isocitrate dehydrogenase: H045_11230, H045_11235.
* (S)-Malate <=> Oxaloacetate. (S)-Malate + Quinone <=> Oxaloacetate + Hydroquinone (R00361, EC 1.1.5.4). Catalysed by malate dehydrogenase (quinone): H045_01285, H045_04470.
* (S)-Malate <=> Fumarate. (S)-Malate <=> Fumarate + H2O (R01082, EC 4.2.1.2). Catalysed by fumarate hydratase, class I: H045_15630; fumarate hydratase, class II: fumC (H045_01140), H045_12570.
* D-Glucose 1-phosphate <=> alpha-D-Glucose 6-phosphate (R00959, EC 5.4.2.2). Catalysed by phosphoglucomutase: H045_08000; phosphomannomutase / phosphoglucomutase: H045_20235.
* alpha-D-Glucose 6-phosphate <=> beta-D-Glucose 6-phosphate (R02739, EC 5.1.3.15, 5.3.1.9). Catalysed by glucose-6-phosphate 1-epimerase: H045_20605; glucose-6-phosphate isomerase: pgi (H045_16780).
* beta-D-Glucose 6-phosphate <=> D-Glucono-1,5-lactone 6-phosphate. beta-D-Glucose 6-phosphate + NADP+ <=> D-Glucono-1,5-lactone 6-phosphate + NADPH + H+ (R02736, EC 1.1.1.363, 1.1.1.49). Catalysed by glucose-6-phosphate 1-dehydrogenase: H045_09790, H045_15135.
* D-Glucono-1,5-lactone 6-phosphate <=> 6-Phospho-D-gluconate. D-Glucono-1,5-lactone 6-phosphate + H2O <=> 6-Phospho-D-gluconate (R02035, EC 3.1.1.31). Catalysed by 6-phosphogluconolactonase: H045_15130; 6-phosphogluconolactonase: H045_09665.
* 6-Phospho-D-gluconate <=> D-Ribulose 5-phosphate. 6-Phospho-D-gluconate + NADP+ <=> D-Ribulose 5-phosphate + CO2 + NADPH + H+ (R01528, EC 1.1.1.44). Catalysed by 6-phosphogluconate dehydrogenase: H045_09795.
* 6-Phospho-D-gluconate <=> D-Ribulose 5-phosphate. 6-Phospho-D-gluconate + NAD+ <=> D-Ribulose 5-phosphate + CO2 + NADH + H+ (R10221, EC 1.1.1.343). Catalysed by 6-phosphogluconate dehydrogenase: H045_09795.
* beta-D-Glucose 6-phosphate <=> D-Glucono-1,5-lactone 6-phosphate. beta-D-Glucose 6-phosphate + NAD+ <=> D-Glucono-1,5-lactone 6-phosphate + NADH + H+ (R10907, EC 1.1.1.363). Catalysed by glucose-6-phosphate 1-dehydrogenase: H045_09790, H045_15135.
* alpha-D-Glucose 6-phosphate <=> beta-D-Fructose 6-phosphate (R02740, EC 5.3.1.9). Catalysed by glucose-6-phosphate isomerase: pgi.
* alpha-D-Glucose 6-phosphate <=> D-Fructose 6-phosphate (R13199, EC 5.3.1.9). Catalysed by glucose-6-phosphate isomerase: pgi.
* D-Glucose 1-phosphate <=> D-Glucose 6-phosphate (R08639, EC 5.4.2.2). Catalysed by phosphoglucomutase: H045_08000; phosphomannomutase / phosphoglucomutase: H045_20235.
* D-Glucose 6-phosphate <=> D-Glucose. ATP + D-Glucose <=> ADP + D-Glucose 6-phosphate (R00299, EC 2.7.1.2). Catalysed by glucokinase: glk (H045_15680).
* D-Gluconic acid <=> 6-Phospho-D-gluconate. ATP + D-Gluconic acid <=> ADP + 6-Phospho-D-gluconate (R01737, EC 2.7.1.12). Catalysed by gluconokinase: H045_15030.
* D-Glucose <=> D-Glucono-1,5-lactone. D-Glucose + Ubiquinone <=> D-Glucono-1,5-lactone + Ubiquinol (R06620, EC 1.1.5.2). Catalysed by quinoprotein glucose dehydrogenase: H045_02365.
* D-Glucose 6-phosphate <=> D-Fructose 6-phosphate (R00771, EC 5.3.1.9). Catalysed by glucose-6-phosphate isomerase: pgi.
* 1D-myo-Inositol 3-phosphate <=> myo-Inositol. 1D-myo-Inositol 3-phosphate + H2O <=> myo-Inositol + Orthophosphate (R01187, EC 3.1.3.25). Catalysed by myo-inositol-1(or 4)-monophosphatase: H045_16230.
* myo-Inositol <=> 2,4,6/3,5-Pentahydroxycyclohexanone. myo-Inositol + NAD+ <=> 2,4,6/3,5-Pentahydroxycyclohexanone + NADH + H+ (R01183, EC 1.1.1.18). Catalysed by myo-inositol 2-dehydrogenase / D-chiro-inositol 1-dehydrogenase: H045_10775.
* Starch <=> D-Glucose 1-phosphate. Starch + Orthophosphate <=> Amylose + D-Glucose 1-phosphate (R02111, EC 2.4.1.1). Catalysed by glycogen phosphorylase: H045_22625; 4-alpha-glucanotransferase: H045_09310.
* Starch <=> Maltose + Dextrin. Starch <=> Dextrin + Maltose (R02112, EC 3.2.1.1). Catalysed by maltose alpha-D-glucosyltransferase / alpha-amylase: H045_07420.
* Maltodextrin <=> Maltose. Maltodextrin + H2O <=> Maltose (R11262, EC 3.2.1.1). Catalysed by maltose alpha-D-glucosyltransferase / alpha-amylase: H045_07420.
* L-Homoserine <=> O-Succinyl-L-homoserine. Succinyl-CoA + L-Homoserine <=> CoA + O-Succinyl-L-homoserine (R01777, EC 2.3.1.46). Catalysed by homoserine O-acetyltransferase/O-succinyltransferase: metX (H045_02030), metX (H045_19255).
* Succinate <=> Succinyl-CoA. ATP + Succinate + CoA <=> ADP + Orthophosphate + Succinyl-CoA (R00405, EC 6.2.1.5). Catalysed by succinyl-CoA synthetase alpha subunit: H045_05335; succinyl-CoA synthetase beta subunit: sucC (H045_05330).
* Succinate <=> Fumarate. Quinone + Succinate <=> Hydroquinone + Fumarate (R02164, EC 1.3.5.1). Catalysed by succinate dehydrogenase flavoprotein subunit: sdhA (H045_05305); succinate dehydrogenase iron-sulfur subunit: sdhB (H045_05310); succinate dehydrogenase cytochrome b subunit: H045_05295; succinate dehydrogenase membrane anchor subunit: H045_05300.
* Succinate <=> Succinyl-CoA. Succinyl-CoA + Acetate <=> Acetyl-CoA + Succinate (R10343, EC 2.8.3.18). Catalysed by succinyl-CoA:acetate CoA-transferase: H045_21590.
* L-Threonine <=> Glycine. L-Threonine <=> Glycine + Acetaldehyde (R00751, EC 4.1.2.48). Catalysed by threonine aldolase: H045_14790, H045_18625.
* L-Threonine <=> 2-Oxobutanoate. L-Threonine <=> 2-Oxobutanoate + Ammonia (R00996, EC 4.3.1.19). Catalysed by threonine dehydratase: H045_19505.
* Penicillin <=> 6-Aminopenicillanate. Penicillin + H2O <=> Carboxylate + 6-Aminopenicillanate (R02170, EC 3.5.1.11). Catalysed by penicillin G amidase: H045_19595.
* Fe-coproporphyrin III <=> Coproporphyrin III. Fe-coproporphyrin III + 2 H+ <=> Coproporphyrin III + Fe2+ (R11329, EC 4.99.1.9). Catalysed by protoporphyrin/coproporphyrin ferrochelatase: hemH.
* Aminofructose 6-phosphate <=> Iminoerythrose 4-phosphate. Aminofructose 6-phosphate + D-Ribose 5-phosphate <=> Iminoerythrose 4-phosphate + Sedoheptulose 7-phosphate (R06590, EC 2.2.1.1). Catalysed by transketolase: H045_10865, H045_18855.
* AMP <=> ADP. ATP + AMP <=> 2 ADP (R00127, EC 2.7.4.3). Catalysed by adenylate kinase: adk (H045_03025).
* IMP <=> 1-(5'-Phosphoribosyl)-5-formamido-4-imidazolecarboxamide. IMP + H2O <=> 1-(5'-Phosphoribosyl)-5-formamido-4-imidazolecarboxamide (R01127, EC 3.5.4.10). Catalysed by phosphoribosylaminoimidazolecarboxamide formyltransferase / IMP cyclohydrolase: purH (H045_23845).
* IMP <=> Xanthosine 5'-phosphate. IMP + NAD+ + H2O <=> Xanthosine 5'-phosphate + NADH + H+ (R01130, EC 1.1.1.205). Catalysed by IMP dehydrogenase: H045_16090.
* Xanthosine 5'-phosphate <=> Xanthine. Xanthosine 5'-phosphate + Diphosphate <=> Xanthine + 5-Phospho-alpha-D-ribose 1-diphosphate (R02142, EC 2.4.2.22, 2.4.2.8). Catalysed by hypoxanthine phosphoribosyltransferase: H045_01270; xanthine phosphoribosyltransferase: H045_20125.
* Xanthosine 5'-phosphate <=> Xanthosine. Xanthosine 5'-phosphate + H2O <=> Xanthosine + Orthophosphate (R02719, EC 3.1.3.5). Catalysed by 5'-nucleotidase: H045_04940; 5'/3'-nucleotidase: surE (H045_03300), H045_06550.
* Xanthosine <=> Xanthine. Xanthosine + Orthophosphate <=> Xanthine + alpha-D-Ribose 1-phosphate (R02297, EC 2.4.2.1). Catalysed by purine/pyrimidine-nucleoside phosphorylase: H045_12915.
* L-Asparagine <=> L-Aspartate. L-Asparagine + H2O <=> L-Aspartate + Ammonia (R00485, EC 3.5.1.1, 3.5.1.38). Catalysed by L-asparaginase: H045_20655; glutamin-(asparagin-)ase: H045_12070.
* Sulfate <=> Adenylyl sulfate. ATP + Sulfate <=> Diphosphate + Adenylyl sulfate (R00529, EC 2.7.7.4). Catalysed by bifunctional enzyme CysN/CysC: H045_00630; sulfate adenylyltransferase subunit 2: H045_00625.
* L-Asparagine <=> L-Aspartate. ATP + L-Aspartate + L-Glutamine + H2O <=> AMP + Diphosphate + L-Asparagine + L-Glutamate (R00578, EC 6.3.5.4). Catalysed by asparagine synthase (glutamine-hydrolysing): H045_04705, H045_04715, H045_12605.
* N-Acetylornithine <=> L-Ornithine. N-Acetylornithine + H2O <=> Acetate + L-Ornithine (R00669, EC 3.5.1.16). Catalysed by acetylornithine deacetylase: H045_13815, H045_19695.
* Ethanol <=> Acetaldehyde. Ethanol + NADP+ <=> Acetaldehyde + NADPH + H+ (R00746, EC 1.1.1.2). Catalysed by alcohol dehydrogenase (NADP+): H045_14460.
* Ethanol <=> Acetaldehyde. Ethanol + NAD+ <=> Acetaldehyde + NADH + H+ (R00754, EC 1.1.1.1). Catalysed by S-(hydroxymethyl)glutathione dehydrogenase / alcohol dehydrogenase: H045_03280; alcohol dehydrogenase: H045_03770.
* 5-Phosphoribosylamine <=> 5-Phospho-alpha-D-ribose 1-diphosphate. 5-Phosphoribosylamine + Diphosphate + L-Glutamate <=> L-Glutamine + 5-Phospho-alpha-D-ribose 1-diphosphate + H2O (R01072, EC 2.4.2.14). Catalysed by amidophosphoribosyltransferase: H045_12150.
* L-Leucine <=> 4-Methyl-2-oxopentanoate. L-Leucine + H2O + NAD+ <=> 4-Methyl-2-oxopentanoate + Ammonia + NADH + H+ (R01088, EC 1.4.1.9). Catalysed by leucine dehydrogenase: H045_01865.
* L-Leucine <=> 4-Methyl-2-oxopentanoate. L-Leucine + 2-Oxoglutarate <=> 4-Methyl-2-oxopentanoate + L-Glutamate (R01090, EC 2.6.1.42). Catalysed by branched-chain amino acid aminotransferase: H045_11895.
* Butanoyl-CoA <=> Crotonoyl-CoA. Butanoyl-CoA + NAD+ <=> Crotonoyl-CoA + NADH + H+ (R01171, EC 1.3.1.44). Catalysed by enoyl-[acyl-carrier protein] reductase / trans-2-enoyl-CoA reductase (NAD+): H045_04515.
* Butanoyl-CoA <=> Crotonoyl-CoA. Butanoyl-CoA + FAD <=> FADH2 + Crotonoyl-CoA (R01175, EC 1.3.8.1, 1.3.8.7). Catalysed by butyryl-CoA dehydrogenase: H045_08650; acyl-CoA dehydrogenase: H045_11545.
* alpha-D-Glucose <=> beta-D-Glucose (R01602, EC 5.1.3.3). Catalysed by aldose 1-epimerase: H045_10360, H045_11840.
* beta-D-Glucose <=> beta-D-Glucose 6-phosphate. ATP + beta-D-Glucose <=> ADP + beta-D-Glucose 6-phosphate (R01600, EC 2.7.1.2). Catalysed by glucokinase: glk.
* Apo-[acyl-carrier protein] <=> Acyl-carrier protein. CoA + Apo-[acyl-carrier protein] <=> Adenosine 3',5'-bisphosphate + Acyl-carrier protein (R01625, EC 2.7.8.7). Catalysed by enterobactin synthetase component D / holo-[acyl-carrier protein] synthase: H045_14670.
* alpha-D-Glucose <=> alpha-D-Glucose 6-phosphate. ATP + alpha-D-Glucose <=> ADP + alpha-D-Glucose 6-phosphate (R01786, EC 2.7.1.2). Catalysed by glucokinase: glk.
* (S)-3-Hydroxybutanoyl-CoA <=> Acetoacetyl-CoA. (S)-3-Hydroxybutanoyl-CoA + NAD+ <=> Acetoacetyl-CoA + NADH + H+ (R01975, EC 1.1.1.35). Catalysed by 3-hydroxyacyl-CoA dehydrogenase / enoyl-CoA hydratase / 3-hydroxybutyryl-CoA epimerase / enoyl-CoA isomerase: fadB (H045_04280).
* N-Acetylornithine <=> N-Acetyl-L-glutamate 5-semialdehyde. N-Acetylornithine + 2-Oxoglutarate <=> N-Acetyl-L-glutamate 5-semialdehyde + L-Glutamate (R02283, EC 2.6.1.11). Catalysed by acetylornithine/N-succinyldiaminopimelate aminotransferase: H045_04530.
* Prunasin <=> Mandelonitrile. Prunasin + H2O <=> Mandelonitrile + D-Glucose (R02558, EC 3.2.1.21). Catalysed by beta-glucosidase: H045_03735, H045_05610.
* Prunasin <=> Amygdalin. Prunasin + D-Glucose <=> Amygdalin + H2O (R02985, EC 3.2.1.21). Catalysed by beta-glucosidase: H045_03735, H045_05610.
* (S)-3-Hydroxybutanoyl-CoA <=> Crotonoyl-CoA. (S)-3-Hydroxybutanoyl-CoA <=> Crotonoyl-CoA + H2O (R03026, EC 4.2.1.17). Catalysed by enoyl-CoA hydratase: H045_08655; 3-hydroxyacyl-CoA dehydrogenase / enoyl-CoA hydratase / 3-hydroxybutyryl-CoA epimerase / enoyl-CoA isomerase: fadB.
* (S)-2-Methylbutanoyl-CoA <=> 2-Methylbut-2-enoyl-CoA. (S)-2-Methylbutanoyl-CoA + Acceptor <=> 2-Methylbut-2-enoyl-CoA + Reduced acceptor (R03172, EC 1.3.8.1, 1.3.8.7). Catalysed by butyryl-CoA dehydrogenase: H045_08650; acyl-CoA dehydrogenase: H045_11545.
* Links (S)-2-Methylbutanoyl-CoA and CoA. (S)-2-Methylbutanoyl-CoA + Enzyme N6-(dihydrolipoyl)lysine <=> CoA + [Dihydrolipoyllysine-residue (2-methylpropanoyl)transferase] S-(2-methylbutanoyl)dihydrolipoyllysine (R03174, EC 2.3.1.168). Catalysed by 2-oxoisovalerate dehydrogenase E2 component (dihydrolipoyl transacylase): H045_11885.
* 5-Phosphoribosylamine <=> 5'-Phosphoribosylglycinamide. ATP + 5-Phosphoribosylamine + Glycine <=> ADP + Orthophosphate + 5'-Phosphoribosylglycinamide (R04144, EC 6.3.4.13). Catalysed by phosphoribosylamine---glycine ligase: H045_23840.
* 5'-Phosphoribosylglycinamide <=> 5'-Phosphoribosyl-N-formylglycinamide. 10-Formyltetrahydrofolate + 5'-Phosphoribosylglycinamide <=> Tetrahydrofolate + 5'-Phosphoribosyl-N-formylglycinamide (R04325, EC 2.1.2.2). Catalysed by phosphoribosylglycinamide formyltransferase 1: purN (H045_13415).
* 5'-Phosphoribosyl-N-formylglycinamide <=> 2-(Formamido)-N1-(5'-phosphoribosyl)acetamidine. ATP + 5'-Phosphoribosyl-N-formylglycinamide + L-Glutamine + H2O <=> ADP + Orthophosphate + 2-(Formamido)-N1-(5'-phosphoribosyl)acetamidine + L-Glutamate (R04463, EC 6.3.5.3). Catalysed by phosphoribosylformylglycinamidine synthase: H045_15985.
* 2-(Formamido)-N1-(5'-phosphoribosyl)acetamidine <=> Aminoimidazole ribotide. ATP + 2-(Formamido)-N1-(5'-phosphoribosyl)acetamidine <=> ADP + Orthophosphate + Aminoimidazole ribotide (R04208, EC 6.3.3.1). Catalysed by phosphoribosylformylglycinamidine cyclo-ligase: H045_13410.
* Aminoimidazole ribotide <=> 5-Carboxyamino-1-(5-phospho-D-ribosyl)imidazole. ATP + Aminoimidazole ribotide + HCO3- <=> ADP + Orthophosphate + 5-Carboxyamino-1-(5-phospho-D-ribosyl)imidazole (R07404, EC 6.3.4.18). Catalysed by 5-(carboxyamino)imidazole ribonucleotide synthase: H045_20620.
* 5-Carboxyamino-1-(5-phospho-D-ribosyl)imidazole <=> 1-(5-Phospho-D-ribosyl)-5-amino-4-imidazolecarboxylate (R07405, EC 5.4.99.18). Catalysed by 5-(carboxyamino)imidazole ribonucleotide mutase: purE (H045_20625).
* 1-(5-Phospho-D-ribosyl)-5-amino-4-imidazolecarboxylate <=> 1-(5'-Phosphoribosyl)-5-amino-4-(N-succinocarboxamide)-imidazole. ATP + 1-(5-Phospho-D-ribosyl)-5-amino-4-imidazolecarboxylate + L-Aspartate <=> ADP + Orthophosphate + 1-(5'-Phosphoribosyl)-5-amino-4-(N-succinocarboxamide)-imidazole (R04591, EC 6.3.2.6). Catalysed by phosphoribosylaminoimidazole-succinocarboxamide synthase: H045_03995.
* 1-(5'-Phosphoribosyl)-5-amino-4-(N-succinocarboxamide)-imidazole <=> 1-(5'-Phosphoribosyl)-5-amino-4-imidazolecarboxamide. 1-(5'-Phosphoribosyl)-5-amino-4-(N-succinocarboxamide)-imidazole <=> Fumarate + 1-(5'-Phosphoribosyl)-5-amino-4-imidazolecarboxamide (R04559, EC 4.3.2.2). Catalysed by adenylosuccinate lyase: H045_11255.
* 1-(5'-Phosphoribosyl)-5-amino-4-imidazolecarboxamide <=> 1-(5'-Phosphoribosyl)-5-formamido-4-imidazolecarboxamide. 10-Formyltetrahydrofolate + 1-(5'-Phosphoribosyl)-5-amino-4-imidazolecarboxamide <=> Tetrahydrofolate + 1-(5'-Phosphoribosyl)-5-formamido-4-imidazolecarboxamide (R04560, EC 2.1.2.3). Catalysed by phosphoribosylaminoimidazolecarboxamide formyltransferase / IMP cyclohydrolase: purH.
* 5'-Phosphoribosylglycinamide <=> 5'-Phosphoribosyl-N-formylglycinamide. Formate + ATP + 5'-Phosphoribosylglycinamide <=> ADP + Orthophosphate + 5'-Phosphoribosyl-N-formylglycinamide (R06974, EC 6.3.1.21). Catalysed by phosphoribosylglycinamide formyltransferase 2: purT (H045_15915).
* (2S,3S)-3-Hydroxy-2-methylbutanoyl-CoA <=> 2-Methylacetoacetyl-CoA. (2S,3S)-3-Hydroxy-2-methylbutanoyl-CoA + NAD+ <=> 2-Methylacetoacetyl-CoA + NADH + H+ (R04203, EC 1.1.1.35). Catalysed by 3-hydroxyacyl-CoA dehydrogenase / enoyl-CoA hydratase / 3-hydroxybutyryl-CoA epimerase / enoyl-CoA isomerase: fadB.
* (2S,3S)-3-Hydroxy-2-methylbutanoyl-CoA <=> 2-Methylbut-2-enoyl-CoA. (2S,3S)-3-Hydroxy-2-methylbutanoyl-CoA <=> 2-Methylbut-2-enoyl-CoA + H2O (R04204, EC 4.2.1.17). Catalysed by enoyl-CoA hydratase: H045_08655; 3-hydroxyacyl-CoA dehydrogenase / enoyl-CoA hydratase / 3-hydroxybutyryl-CoA epimerase / enoyl-CoA isomerase: fadB.
* 2-Octaprenyl-6-methoxy-1,4-benzoquinone <=> 2-Octaprenyl-3-methyl-6-methoxy-1,4-benzoquinone. 2-Octaprenyl-6-methoxy-1,4-benzoquinone + S-Adenosyl-L-methionine <=> 2-Octaprenyl-3-methyl-6-methoxy-1,4-benzoquinone + S-Adenosyl-L-homocysteine (R04990). Catalysed by demethylmenaquinone methyltransferase / 2-methoxy-6-polyprenyl-1,4-benzoquinol methylase: ubiE.
* 2-Octaprenyl-3-methyl-5-hydroxy-6-methoxy-1,4-benzoquinone <=> Ubiquinone-8. 2-Octaprenyl-3-methyl-5-hydroxy-6-methoxy-1,4-benzoquinone + S-Adenosyl-L-methionine <=> Ubiquinone-8 + S-Adenosyl-L-homocysteine (R05614, EC 2.1.1.64). Catalysed by 2-polyprenyl-6-hydroxyphenyl methylase / 3-demethylubiquinone-9 3-methyltransferase: H045_04600.
* Ethanol <=> Acetaldehyde. Ethanol + Ubiquinone <=> Acetaldehyde + Ubiquinol (R09479, EC 1.1.5.5). Catalysed by alcohol dehydrogenase (quinone), cytochrome c subunit: H045_06715, H045_21375.
* Very-long-chain acyl-CoA <=> Very-long-chain alpha-carboxyacyl-CoA. ATP + Very-long-chain acyl-CoA + HCO3- <=> ADP + Orthophosphate + Very-long-chain alpha-carboxyacyl-CoA (R13256, EC 6.4.1.-). Catalysed by acetyl-CoA/propionyl-CoA/long-chain acyl-CoA carboxylase, biotin carboxylase, biotin carboxyl carrier protein: H045_17045.
* Tabtoxinine-beta-lactam <=> N1-Acetyl-tabtoxinine-beta-lactam. Acetyl-CoA + Tabtoxinine-beta-lactam <=> CoA + N1-Acetyl-tabtoxinine-beta-lactam (R10893, EC 2.3.1.-). Catalysed by acetyltransferase: H045_23710.
* UDP-glucose <=> D-Glucose 1-phosphate. UTP + D-Glucose 1-phosphate <=> Diphosphate + UDP-glucose (R00289, EC 2.7.7.9). Catalysed by UTP--glucose-1-phosphate uridylyltransferase: H045_08470.
* D-Fructose <=> D-Fructose 6-phosphate. ATP + D-Fructose <=> ADP + D-Fructose 6-phosphate (R00760, EC 2.7.1.4). Catalysed by fructokinase: H045_10040.
* (S)-3-Methyl-2-oxopentanoic acid + Enzyme N6-(lipoyl)lysine <=> [Dihydrolipoyllysine-residue (2-methylpropanoyl)transferase] S-(2-methylbutanoyl)dihydrolipoyllysine + CO2 (R04225, EC 1.2.4.4). Catalysed by 2-oxoisovalerate dehydrogenase E1 component subunit alpha: H045_11875; 2-oxoisovalerate dehydrogenase E1 component subunit beta: H045_11880.
* Enzyme N6-(dihydrolipoyl)lysine + NAD+ <=> Enzyme N6-(lipoyl)lysine + NADH + H+ (R07618, EC 1.8.1.4). Catalysed by dihydrolipoyl dehydrogenase: H045_05325, H045_11890.

[Other genes on the map]
* glpE (H045_18290): thiosulfate sulfurtransferase [K02439; EC 2.8.1.1]
* H045_14605: phosphate acyltransferase [K03621; EC 2.3.1.274]
* H045_11915: L-ornithine N5-oxygenase [K10531; EC 1.14.13.195, 1.14.13.196]

[Modules complete in this genome]
* Valine/isoleucine biosynthesis, pyruvate => valine / 2-oxobutanoate => isoleucine (M00019)
* Cysteine biosynthesis, serine => cysteine (M00021)
* Shikimate pathway, phosphoenolpyruvate + erythrose-4P => chorismate (M00022)
* Tryptophan biosynthesis, chorismate => tryptophan (M00023)
* Phenylalanine biosynthesis, chorismate => phenylpyruvate => phenylalanine (M00024)
* Riboflavin biosynthesis, plants and bacteria, GTP => riboflavin/FMN/FAD (M00125)
* Histidine biosynthesis, PRPP => histidine (M00026)
* Tyrosine biosynthesis, chorismate => arogenate => tyrosine (M00040)
* Ubiquinone biosynthesis, prokaryotes, chorismate (+ polyprenyl-PP) => ubiquinol (M00117)
* Threonine biosynthesis, aspartate => homoserine => threonine (M00018)
* Heme biosynthesis, plants and bacteria, glutamate => heme (M00121)
* Leucine biosynthesis, 2-oxoisovalerate => 2-oxoisocaproate (M00432)
* Siroheme biosynthesis, glutamyl-tRNA => siroheme (M00846)
* dTDP-L-Rha biosynthesis, Glc-1P => dTDP-L-Rha (M00793)

[Related pathways]
* Glycolysis / Gluconeogenesis; Citrate cycle (TCA cycle); Pentose phosphate pathway; Ascorbate and aldarate metabolism; Ubiquinone and other terpenoid-quinone biosynthesis; Arginine biosynthesis; Purine metabolism; Alanine, aspartate and glutamate metabolism; Glycine, serine and threonine metabolism; Monobactam biosynthesis; Cysteine and methionine metabolism; Valine, leucine and isoleucine degradation; Valine, leucine and isoleucine biosynthesis; Lysine biosynthesis; Carbapenem biosynthesis; Histidine metabolism; Tryptophan metabolism; Phenylalanine, tyrosine and tryptophan biosynthesis; Novobiocin biosynthesis; Phosphonate and phosphinate metabolism; Cyanoamino acid metabolism; Starch and sucrose metabolism; Streptomycin biosynthesis; Polyketide sugar unit biosynthesis; Acarbose and validamycin biosynthesis; Glycerophospholipid metabolism; alpha-Linolenic acid metabolism; Glyoxylate and dicarboxylate metabolism; Butanoate metabolism; Riboflavin metabolism; Pantothenate and CoA biosynthesis; Porphyrin metabolism; Terpenoid backbone biosynthesis; Biosynthesis of various alkaloids; Biosynthesis of various antibiotics; Biosynthesis of various plant secondary metabolites
